Path2Models BMID000000140457: Valine, leucine and isoleucine biosynthesis
Organism: Clavibacter michiganensis subsp. sepedonicus (strain ATCC 33113 / JCM 9667)
24 reactions and 10 genes.
The model assigns no subsystems; reactions are grouped by the KEGG pathway of their KEGG reaction, so a group may be only a fragment of its pathway. Arrows are two-way because the pipeline did not curate directions.

reaction | equation | compartment | EC | gene rule | PMID
R03898 | H2O + citraconate(2-) <-> D-erythro-3-methylmalate(2-) | intracellular | 4.2.1.35 | leuD or leuC | -
(2R,3S)-3-methylmalate:NAD+ oxidoreductase | NADH(2-) + CO(2) + 2-oxobutanoate <-> D-erythro-3-methylmalate(2-) + NAD(+) | intracellular | 1.1.1.85, 1.1.1.n5 | CMS_RS07045 | -
3-Isopropylmalate:NAD+ oxidoreductase | H(+) + NADH(2-) + (2S)-2-isopropyl-3-oxosuccinate(2-) <-> NAD(+) + (2R,3S)-3-isopropylmalate(2-) | intracellular | 1.1.1.85 | CMS_RS07045 | -
3-Isopropylmalate hydro-lyase | (2R,3S)-3-isopropylmalate(2-) <-> 2-isopropylmaleate(2-) + H2O | intracellular | 4.2.1.33 | leuD or leuC | -
2-Isopropylmalate hydro-lyase | (2S)-2-isopropylmalate(2-) <-> 2-isopropylmaleate(2-) + H2O | intracellular | 4.2.1.33 | leuD or leuC | -
L-leucine:NAD+ oxidoreductase (deaminating) | H(+) + NADH(2-) + NH4(+) + 4-methyl-2-oxopentanoate <-> L-leucine zwitterion + H2O + NAD(+) | intracellular | 1.4.1.9 | CMS_RS07050 | -
L-Leucine:2-oxoglutarate aminotransferase | 4-methyl-2-oxopentanoate + L-glutamate <-> L-leucine zwitterion + 2-oxoglutarate | intracellular | 2.6.1.42, 2.6.1.6, 2.6.1.67 | CMS_RS07050 | -
L-Valine:2-oxoglutarate aminotransferase | 3-methyl-2-oxobutanoate + L-glutamate <-> L-valine zwitterion + 2-oxoglutarate | intracellular | 2.6.1.42, 2.6.1.6 | CMS_RS07050 | -
L-Isoleucine:2-oxoglutarate aminotransferase | 2-oxoglutarate + L-isoleucine zwitterion <-> (S)-3-methyl-2-oxovalerate + L-glutamate | intracellular | 2.6.1.42, 2.6.1.67 | CMS_RS07050 | -
(R)-2,3-Dihydroxy-3-methylpentanoate hydro-lyase | H2O + (S)-3-methyl-2-oxovalerate <-> (2R,3R)-2,3-dihydroxy-3-methylpentanoate | intracellular | 4.2.1.9 | ilvD | -
(R)-2,3-Dihydroxy-3-methylpentanoate:NADP+ oxidoreductase (isomerizing) | H(+) + (R)-3-hydroxy-3-methyl-2-oxopentanoate + NADPH <-> (2R,3R)-2,3-dihydroxy-3-methylpentanoate + NADP(+) | intracellular | 1.1.1.86 | ilvC | -
(R)-2,3-Dihydroxy-3-methylbutanoate:NADP+ oxidoreductase (isomerizing) | H(+) + 3-hydroxy-3-methyl-2-oxobutanoate + NADPH <-> NADP(+) + 2,3-dihydroxy-3-methylbutanoate | intracellular | 1.1.1.86 | ilvC | -
2,3-Dihydroxy-3-methylbutanoate hydro-lyase | 2,3-dihydroxy-3-methylbutanoate <-> H2O + 3-methyl-2-oxobutanoate | intracellular | 4.2.1.9 | ilvD | -
acetyl-CoA:3-methyl-2-oxobutanoate C-acetyltransferase (thioester-hydrolysing, carboxymethyl-forming) | H2O + acetyl-CoA(4-) + 3-methyl-2-oxobutanoate <-> H(+) + CoA + (2S)-2-isopropylmalate(2-) | intracellular | 2.3.3.13, 4.1.3.12 | leuA | -
L-Valine:pyruvate aminotransferase | 3-methyl-2-oxobutanoate + L-alanine zwitterion <-> L-valine zwitterion + pyruvate | intracellular | 2.6.1.66 | CMS_RS07050 | -
pyruvate:2-oxobutanoate acetaldehydetransferase (decarboxylating) | H(+) + 2-oxobutanoate + pyruvate <-> (S)-2-hydroxy-2-ethyl-3-oxobutanoate + CO(2) | intracellular | 2.2.1.6, 4.1.3.18 | CMS_RS06995 or ilvN | -
(S)-2-Aceto-2-hydroxybutanoate:NADP+ oxidoreductase (isomerizing) | (S)-2-hydroxy-2-ethyl-3-oxobutanoate <-> (R)-3-hydroxy-3-methyl-2-oxopentanoate | intracellular | 1.1.1.86, 5.4.99.3 | ilvC | -
pyruvate:pyruvate acetaldehydetransferase (decarboxylating) | H(+) + 2 pyruvate <-> CO(2) + 2-acetyllactate | intracellular | 2.2.1.6, 4.1.3.18 | CMS_RS06995 or ilvN | -
2-Acetolactate methylmutase | 3-hydroxy-3-methyl-2-oxobutanoate <-> 2-acetyllactate | intracellular | 1.1.1.86, 5.4.99.3 | ilvC | -
R01652 | H(+) + (2S)-2-isopropyl-3-oxosuccinate(2-) <-> CO(2) + 4-methyl-2-oxopentanoate | intracellular | 1.1.1.85 | CMS_RS07045 | -
L-Valine:NAD+ oxidoreductase(deaminating) | H(+) + NADH(2-) + NH4(+) + 3-methyl-2-oxobutanoate <-> L-valine zwitterion + H2O + NAD(+) | intracellular | 1.4.1.23, 1.4.1.9 | CMS_RS07050 | -
L-Isoleucine:NAD+ oxidoreductase(deaminating) | H2O + L-isoleucine zwitterion + NAD(+) <-> H(+) + NADH(2-) + NH4(+) + (S)-3-methyl-2-oxovalerate | intracellular | 1.4.1.9 | CMS_RS07050 | -
L-threonine ammonia-lyase (2-oxobutanoate-forming) | NH4(+) + 2-oxobutanoate <-> L-threonine zwitterion | intracellular | 4.3.1.19 | ilvA | -
(R)-2-Methylmalate hydro-lyase | H2O + citraconate(2-) <-> D-citramalate(2-) | intracellular | 4.2.1.35 | leuD or leuC | -

Genes: ilvA, CMS_RS07050, leuD, leuC, CMS_RS07045, ilvC, leuA, ilvD, CMS_RS06995, ilvN